One subsystem of Path2Models BMID000000142529, a genome-scale metabolic model of Clostridium acetobutylicum (strain EA 2018): 9 reactions and 7 genes.
The model assigns no subsystems; reactions are grouped by the KEGG pathway of their KEGG reaction, so a group may be only a fragment of its pathway. Arrows are two-way because the pipeline did not curate directions.

- CoA + acetoacetyl-CoA(4-) ⇌ 2 acetyl-CoA(4-) in the intracellular. Acetyl-CoA:acetyl-CoA C-acetyltransferase (EC 2.3.1.16, 2.3.1.9), encoded by CEA_G2880 or CEA_P0077.
- H2O + L-isoleucine zwitterion + dioxygen ⇌ NH4(+) + hydrogen peroxide + (S)-3-methyl-2-oxovalerate in the intracellular. L-Isoleucine:oxygen oxidoreductase (deaminating) (EC 1.4.3.2), encoded by CEA_G1495 or CEA_G2240.
- 2-oxoglutarate + L-isoleucine zwitterion ⇌ (S)-3-methyl-2-oxovalerate + L-glutamate in the intracellular. L-Isoleucine:2-oxoglutarate aminotransferase (EC 2.6.1.42, 2.6.1.67), encoded by CEA_G1495 or CEA_G2240.
- 3-methyl-2-oxobutanoate + L-glutamate ⇌ L-valine zwitterion + 2-oxoglutarate in the intracellular. L-Valine:2-oxoglutarate aminotransferase (EC 2.6.1.42, 2.6.1.6), encoded by CEA_G1495 or CEA_G2240.
- 2-oxoglutarate + (S)-3-aminoisobutyric acid zwitterion ⇌ L-glutamate + (S)-methylmalonate semialdehyde in the intracellular. L-3-amino-isobutanoate:2-oxoglutarate aminotransferase (EC 2.6.1.22), encoded by CEA_G1443.
- 4-methyl-2-oxopentanoate + L-glutamate ⇌ L-leucine zwitterion + 2-oxoglutarate in the intracellular. L-Leucine:2-oxoglutarate aminotransferase (EC 2.6.1.42, 2.6.1.6, 2.6.1.67), encoded by CEA_G1495 or CEA_G2240.
- H(+) + NADH(2-) + NH4(+) + 4-methyl-2-oxopentanoate ⇌ L-leucine zwitterion + H2O + NAD(+) in the intracellular. L-leucine:NAD+ oxidoreductase (deaminating) (EC 1.4.1.9), encoded by CEA_G1495 or CEA_G2240.
- H(+) + NADH(2-) + NH4(+) + 3-methyl-2-oxobutanoate ⇌ L-valine zwitterion + H2O + NAD(+) in the intracellular. L-Valine:NAD+ oxidoreductase(deaminating) (EC 1.4.1.23, 1.4.1.9), encoded by CEA_G1495 or CEA_G2240.
- H(+) + NADH(2-) + Enzyme N6-(lipoyl)lysine ⇌ dihydrolipoylprotein + NAD(+) in the intracellular. enzyme N6-(dihydrolipoyl)lysine:NAD+ oxidoreductase (EC 1.8.1.4), encoded by CEA_G2472 or CEA_G2473.

Genes: CEA_G2880, CEA_P0077, CEA_G1495, CEA_G2240, CEA_G1443, CEA_G2472, CEA_G2473

Subsystem: Valine, leucine and isoleucine degradation